# Glyoxylate and dicarboxylate metabolism - Streptococcus sp. KHUD_012
KEGG pathway stkd00630
Organism: Streptococcus sp. KHUD_012
Derived from the reference map by orthology, which does not show that the pathway is active here.
Only part of this genome's gene assignments is listed here.
Class: Metabolism > Carbohydrate metabolism

[Reactions]
- Glycine => Ammonia. Glycine + Tetrahydrofolate + NAD+ <=> 5,10-Methylenetetrahydrofolate + Ammonia + CO2 + NADH + H+ (R01221, EC 1.4.1.27). Catalysed by dihydrolipoyl dehydrogenase: lpdA (ABVF55_05940).
